model_r1 (LabFisUFV/lista-GEM): Alkane metabolism
Organism: an organism or community that the file does not name
9 reactions and 6 genes.

1. alkane oxidase (C10)
   H+ + NADPH + oxygen + decane => H2O + NADP(+) + decanol  (cytoplasm)
   Genes: ODQ72881.1 or ODQ74184.1 or ODQ74185.1 or ODQ72881.1 or ODQ74184.1 or ODQ74185.1
   Note: Included by getModelFromHomology

2. long-chain alcohol dehydrogenase (C10)
   H2O + 2 NAD + decanol <=> 2 H+ + 2 NADH + decanal  (cytoplasm)
   Genes: ODQ73546.1 or ODQ69736.1 or ODQ69736.1 or ODQ71100.1 or ODQ69736.1 or ODQ69736.1
   Note: Included by getModelFromHomology

3. long-chain aldehyde dehydrogenase (C10), EC 1.2.1.48
   H2O + NAD + decanal => 2 H+ + NADH + decanoate  (cytoplasm)
   Genes: ODQ73546.1 or ODQ69736.1 or ODQ69736.1 or ODQ71100.1 or ODQ69736.1 or ODQ69736.1
   Note: Included by getModelFromHomology

4. long-chain aldehyde dehydrogenase (C16), EC 1.2.1.48
   H2O + NAD + decanal => 2 H+ + NADH + decanoate  (cytoplasm)
   Genes: ODQ73546.1 or ODQ69736.1 or ODQ69736.1 or ODQ71100.1 or ODQ69736.1 or ODQ69736.1
   Note: Included by getModelFromHomology

5. alkane oxidase (C12)
   H+ + NADPH + oxygen + dodecane => H2O + NADP(+) + dodecanol  (cytoplasm)
   Genes: ODQ72881.1 or ODQ74184.1 or ODQ74185.1 or ODQ72881.1 or ODQ74184.1 or ODQ74185.1
   Note: Included by getModelFromHomology

6. long-chain alcohol dehydrogenase (C12)
   H2O + 2 NAD + dodecanol <=> 2 H+ + 2 NADH + dodecanal  (cytoplasm)
   Genes: ODQ73546.1 or ODQ69736.1 or ODQ69736.1 or ODQ71100.1 or ODQ69736.1 or ODQ69736.1
   Note: Included by getModelFromHomology

7. long-chain aldehyde dehydrogenase (C12), EC 1.2.1.48
   H2O + NAD + dodecanal => 2 H+ + NADH + decanoate  (cytoplasm)
   Genes: ODQ73546.1 or ODQ69736.1 or ODQ69736.1 or ODQ71100.1 or ODQ69736.1 or ODQ69736.1
   Note: Included by getModelFromHomology

8. alkane oxidase (C16)
   H+ + NADPH + oxygen + hexadecane => H2O + NADP(+) + hexadecanol  (cytoplasm)
   Genes: ODQ72881.1 or ODQ74184.1 or ODQ74185.1 or ODQ72881.1 or ODQ74184.1 or ODQ74185.1 or ODQ72881.1 or ODQ74184.1 or ODQ74185.1
   Note: Included by getModelFromHomology

9. long-chain alcohol dehydrogenase (C16)
   H2O + 2 NAD + hexadecanol <=> 2 H+ + 2 NADH + hexadecanal  (cytoplasm)
   Genes: ODQ73546.1 or ODQ69736.1 or ODQ69736.1 or ODQ71100.1 or ODQ69736.1 or ODQ69736.1
   Note: Included by getModelFromHomology

Genes: ODQ72881.1, ODQ74184.1, ODQ74185.1, ODQ73546.1, ODQ69736.1, ODQ71100.1